Transport [c, g] in Saccharomyces cerevisiae S288C
Subsystem of The Consensus Genome-Scale Metabolic Model of Yeast (hongzhonglu/digital_cell_course), a genome-scale metabolic model of Saccharomyces cerevisiae S288C. It holds 15 reactions and 3 genes.

reaction | equation | compartment | EC | gene rule | PMID
GDP-mannose antiport | GDP-alpha-D-mannose [cytoplasm] + GMP [Golgi] => GDP-alpha-D-mannose [Golgi] + GMP [cytoplasm] | several | - | VRG4 [YGL225W] | 9395539
GDP-alpha-D-mannose transport | GDP-alpha-D-mannose [cytoplasm] <=> GDP-alpha-D-mannose [Golgi] | several | - | VRG4 [YGL225W] | -
UDPgalactose transport | UDP-D-galactose [cytoplasm] => UDP-D-galactose [Golgi] | several | - | HUT1 [YPL244C] | 11284009
GDP transport | GDP [Golgi] <=> GDP [cytoplasm] | several | - | - | -
H+ diffusion | H+ [cytoplasm] <=> H+ [Golgi] | several | - | - | -
water diffusion | H2O [cytoplasm] <=> H2O [Golgi] | several | - | - | -
ceramide transport | ceramide backbone [Golgi] => ceramide backbone [cytoplasm] | several | - | - | -
inositol phosphomannosylinositol phosphoceramide transport | inositol phosphomannosylinositol phosphoceramide backbone [Golgi] => inositol phosphomannosylinositol phosphoceramide backbone [cytoplasm] | several | - | - | -
inositol-P-ceramide transport | inositol-P-ceramide backbone [Golgi] => inositol-P-ceramide backbone [cytoplasm] | several | - | - | -
mannosylinositol phosphorylceramide transport | mannosylinositol phosphorylceramide backbone [Golgi] => mannosylinositol phosphorylceramide backbone [cytoplasm] | several | - | - | -
Anion/proton exchange transporter GEF1 (CLC protein GEF1) (ClC-A) (ClC-Y1) (Voltage-gated chloride channel) [Cleaved into: GEF1 N-terminal; GEF1 C-terminal] | chloride [Golgi] <=> chloride [cytoplasm] | several | - | GEF1 [YJR040W] | -
phosphate transport | phosphate [cytoplasm] <=> phosphate [Golgi] | several | - | - | -
UDP transport | UDP [cytoplasm] <=> UDP [Golgi] | several | - | - | -
UMP transport | UMP [cytoplasm] <=> UMP [Golgi] | several | - | - | -
UDP-N-acetyl-alpha-D-glucosamine transport | UDP-N-acetyl-alpha-D-glucosamine [cytoplasm] <=> UDP-N-acetyl-alpha-D-glucosamine [Golgi] | several | - | - | -

Genes: VRG4, HUT1, GEF1